One subsystem of 626523.3 (emmamglass/ProbioticsAndWomensHealth), a genome-scale metabolic model of Shuttleworthella satelles DSM 14600: 20 reactions and 22 genes.
The model file names no subsystems; reactions are grouped by the subsystem or pathway that their identifiers have in BiGG, VMH, KEGG or MetaCyc, so a group may be only a fragment of its pathway.
Identifiers like sri:SELR_06150 are KEGG genes, often of other species, which seem to stand in for this genome's matching genes.

reaction | equation | compartment | EC | gene rule | PMID
Serine Acetyltransferase | Acetyl-CoA + L-Serine <-> O-Acetyl-L-serine + CoA | cytosol | 2.3.1.30 | sri:SELR_06150 | -
Cysteine Synthase | H2S + O-Acetyl-L-serine -> Acetate + L-Cysteine | cytosol | 2.5.1.47, 2.5.1.65 | pfla:Pflav_073950 or bprl:CL2_19850 | -
CGT | L-Glutamate + Mercaptopyruvate <-> 2-Oxoglutarate + L-Cysteine | cytosol | 2.6.1.1, 2.6.1.3 | pxv:FXF36_04150 | -
2-keto-4-methylthiobutyrate transamination | 4-methylthio 2-oxobutyrate + L-Glutamate <-> 2-Oxoglutarate + L-Methionine | cytosol | 2.6.1.5, 2.6.1.57 | mdv:C5Q96_00430 | -
L-Cysteate:2-oxoglutarate aminotransferase | L-Cysteate + 2-Oxoglutarate <-> 3-Sulfopyruvate + L-Glutamate | cytosol | 2.6.1.1 | pxv:FXF36_04150 | -
3-Sulfino-L-Alanine:2-Oxoglutarate Aminotransferase | 3-Sulfinoalanine + 2-Oxoglutarate <-> 3-Sulfinopyruvate + L-Glutamate | cytosol | 2.6.1.1 | pxv:FXF36_04150 | -
5-Methyltetrahydrofolate:L-homocysteine S-methyltransferase | 5-Methyltetrahydrofolate + Homocysteine <-> L-Methionine + Tetrahydrofolate | cytosol | 2.1.1.13 | lua:D4A81_08345 or eel:EUBELI_01383 | -
Methionine Adenosyltransferase | H2O + ATP + L-Methionine -> Phosphate + PPi + S-Adenosyl-L-methionine + H+ | cytosol | 2.5.1.6 | rim:ROI_15700 | -
DNA (cytosine-5-)-methyltransferase | DNA cytosine + S-Adenosyl-L-methionine <-> DNA 5-methylcytosine + S-Adenosyl-homocysteine + H+ | cytosol | 2.1.1.37 | dsw:QR90_05065 or aarg:Aargi30884_20100 | -
S-Adenosyl-L-homocysteine homocysteinylribohydrolase | H2O + S-Adenosyl-homocysteine <-> S-Ribosylhomocysteine + Adenine | cytosol | 3.2.2.9 | cki:Calkr_1164 | -
5'-methylthioadenosine nucleosidase | H2O + 5-Methylthioadenosine <-> 5-Methylthio-D-ribose + Adenine | cytosol | 3.2.2.16, 3.2.2.9 | cki:Calkr_1164 | -
S-Methyl-5'-Thioadenosine:Phosphate S-Methyl-5-Thio-Alpha-D-Ribosyl-Transferase | methylthioribose-1-phosphate + Adenine -> Phosphate + 5-Methylthioadenosine | cytosol | 2.4.2.28 | thef:E1B22_09150 | -
ADENOSYLHOMOCYSTEINASE-RXN | H2O + S-Adenosyl-homocysteine <-> Homocysteine + Adenosine | cytosol | 3.3.1.1 | cls:CXIVA_05240 | -
L-Methionine methanethiol-lyase (deaminating) | H2O + L-Methionine -> MTTL + NH3 + 2-Oxobutyrate | cytosol | 4.4.1.11 | blz:BLGT_09155 | -
L-Serine hydro-lyase (deaminating) | L-Serine <-> Dehydroalanine + H2O | cytosol | 4.3.1.17 | capr:EQM14_02275 or bpb:bpr_I1714 | -
5-Methylthio-5-deoxy-D-ribose-1-phosphate ketol-isomerase | methylthioribose-1-phosphate <-> methylthioribulose-1-phosphate | cytosol | 5.3.1.23 | rix:RO1_38600 | -
Homoserine O-Succinyltransferase | Succinyl-CoA + L-Homoserine -> O-Succinyl-L-homoserine + CoA | cytosol | 2.3.1.46 | rho:RHOM_08865 or msz:MSSIH_2346 | -
Acetyl-CoA:L-homoserine O-acetyltransferase | Acetyl-CoA + L-Homoserine -> CoA + O-Acetyl-L-homoserine | cytosol | 2.3.1.31 | rho:RHOM_08865 or msz:MSSIH_2346 | -
O-Acetyl-L-Homoserine:Hydrogen Sulfide S-(3-Amino-3-Carboxypropyl)Transferase | O-Acetyl-L-homoserine + H2S -> Homocysteine + Acetate | cytosol | 2.5.1.49, 4.2.99.10 | lua:D4A81_04955 or ebm:SG0102_04010 | -
3-Mercaptolactate:NAD+ oxidoreductase | 3-Mercaptolactate + NAD <-> Mercaptopyruvate + NADH + H+ | cytosol | 1.1.1.27 | ere:EUBREC_2331 | -

Genes: sri:SELR_06150, pfla:Pflav_073950, bprl:CL2_19850, lua:D4A81_04955, ebm:SG0102_04010, capr:EQM14_02275, bpb:bpr_I1714, dsw:QR90_05065, aarg:Aargi30884_20100, lua:D4A81_08345, eel:EUBELI_01383, rim:ROI_15700, rix:RO1_38600, cki:Calkr_1164, mdv:C5Q96_00430, rho:RHOM_08865, msz:MSSIH_2346, blz:BLGT_09155, cls:CXIVA_05240, ere:EUBREC_2331, thef:E1B22_09150, pxv:FXF36_04150

Subsystem: Cysteine and methionine metabolism